Glycine, serine and threonine metabolism in Lactobacillus acidophilus DSM 9126
Subsystem of Lactobacillus acidophilus DSM 9126 (Tjmoutinho/Lactobacillus), a genome-scale metabolic model of Lactobacillus acidophilus DSM 9126. It holds 16 reactions and 18 genes.
The model file names no subsystems; reactions are grouped by the subsystem or pathway that their identifiers have in BiGG, VMH, KEGG or MetaCyc, so a group may be only a fragment of its pathway.

1. ATP:L-aspartate 4-phosphotransferase (rxn00337_c), EC 2.7.2.4
   ATP + L-Aspartate <=> ADP + 4-Phospho-L-aspartate  (cytosol)
   Genes: 1226676_._3_._peg_._472 or 1226676_._3_._peg_._857

2. L-Aspartate-4-semialdehyde:NADP+ oxidoreductase (phosphorylating) (rxn01643_c), EC 1.2.1.11
   NADPH + H+ + 4-Phospho-L-aspartate => NADP + Phosphate + L-Aspartate4-semialdehyde  (cytosol)
   Genes: 1226676_._3_._peg_._479 or 1226676_._3_._peg_._479

3. L-Homoserine:NAD+ oxidoreductase (rxn01301_c), EC 1.1.1.3
   NAD + L-Homoserine <=> NADH + H+ + L-Aspartate4-semialdehyde  (cytosol)
   Genes: 1226676_._3_._peg_._855 or 1226676_._3_._peg_._855

4. L-Homoserine:NADP+ oxidoreductase (rxn01302_c), EC 1.1.1.3
   NADP + L-Homoserine <=> NADPH + H+ + L-Aspartate4-semialdehyde  (cytosol)
   Genes: 1226676_._3_._peg_._855 or 1226676_._3_._peg_._855

5. ATP:(R)-glycerate 3-phosphotransferase (rxn01102_c), EC 2.7.1.31
   ATP + Glycerate <=> ADP + H+ + 3-Phosphoglycerate  (cytosol)
   Genes: 1226676_._3_._peg_._348 or 1226676_._3_._peg_._619

6. D-Glycerate:NADP+ 2-oxidoreductase (rxn01013_c), EC 1.1.1.79, 1.1.1.81
   NADP + Glycerate <=> NADPH + H+ + Hydroxypyruvate  (cytosol)
   Genes: 1226676_._3_._peg_._556 or 1226676_._3_._peg_._556

7. D-Glycerate:NAD+ 2-oxidoreductase (rxn01011_c), EC 1.1.1.26, 1.1.1.29, 1.1.1.81
   NAD + Glycerate <=> NADH + H+ + Hydroxypyruvate  (cytosol)
   Genes: 1226676_._3_._peg_._556 or 1226676_._3_._peg_._556 or 1226676_._3_._peg_._556

8. ATP:L-homoserine O-phosphotransferase (rxn01300_c), EC 2.7.1.39
   ATP + L-Homoserine <=> ADP + H+ + O-Phospho-L-homoserine  (cytosol)
   Genes: 1226676_._3_._peg_._854

9. O-phospho-L-homoserine phosphate-lyase (adding water;L-threonine-forming) (rxn01069_c), EC 4.2.3.1, 4.2.99.2
   H2O + O-Phospho-L-homoserine => Phosphate + L-Threonine  (cytosol)
   Genes: 1226676_._3_._peg_._856

10. rxn12191 (rxn12191_c), EC 1.1.1.-, 1.1.1.1
   NADP + Choline <=> NADPH + H+ + Betaine aldehyde  (cytosol)
   Genes: 1226676_._3_._peg_._113 or 1226676_._3_._peg_._763

11. choline dehydrogenase (rxn10770_c), EC 1.1.1.1
   NAD + Choline <=> NADH + H+ + Betaine aldehyde  (cytosol)
   Genes: 1226676_._3_._peg_._113 or 1226676_._3_._peg_._763

12. L-cystathionine cysteine-lyase (deaminating; 2-oxobutanoate-forming) (rxn00742_c), EC 4.4.1.1
   H2O + Cystathionine => NH3 + L-Cysteine + 2-Oxobutyrate  (cytosol)
   Genes: 1226676_._3_._peg_._739 or 1226676_._3_._peg_._740

13. L-serine hydro-lyase (adding hydrogen sulfide, L-cysteine-forming) (rxn05909_c), EC 4.2.1.22
   L-Serine + H+ + H2S <=> H2O + L-Cysteine  (cytosol)
   Genes: 1226676_._3_._peg_._738

14. L-serine ammonia-lyase (rxn00165_c), EC 4.2.1.13, 4.3.1.17, 4.3.1.19
   L-Serine => NH3 + Pyruvate  (cytosol)
   Genes: 1226676_._3_._peg_._1024 and 1226676_._3_._peg_._1025

15. 5,10-Methylenetetrahydrofolate:glycine hydroxymethyltransferase (rxn00692_c), EC 2.1.2.1
   H2O + Glycine + 5-10-Methylenetetrahydrofolate <=> L-Serine + Tetrahydrofolate  (cytosol)
   Genes: 1226676_._3_._peg_._1816

16. S-aminomethyldihydrolipoylprotein:(6S)-tetrahydrofolate aminomethyltransferase (ammonia-forming) (rxn06600_c), EC 2.1.2.10
   Tetrahydrofolate + S-Aminomethyldihydrolipoylprotein => NH3 + 5-10-Methylenetetrahydrofolate + Dihydrolipolprotein  (cytosol)
   Genes: 1226676_._3_._peg_._1170

Genes: 1226676_._3_._peg_._1024, 1226676_._3_._peg_._1025, 1226676_._3_._peg_._472, 1226676_._3_._peg_._857, 1226676_._3_._peg_._348, 1226676_._3_._peg_._619, 1226676_._3_._peg_._1816, 1226676_._3_._peg_._855, 1226676_._3_._peg_._479, 1226676_._3_._peg_._556, 1226676_._3_._peg_._854, 1226676_._3_._peg_._113, 1226676_._3_._peg_._763, 1226676_._3_._peg_._856, 1226676_._3_._peg_._738, 1226676_._3_._peg_._1170, 1226676_._3_._peg_._739, 1226676_._3_._peg_._740